Lactobacillus brevis strain G101 (Tjmoutinho/Lactobacillus): Reactions with no subsystem (part 2 of 3)
Organism: Levilactobacillus brevis
332 reactions and 224 genes.

- H2O + 1-Acyl-sn-glycero-3-phosphoglycerol dodecanoyl ⇌ H+ + ddca + Glycerophosphoglycerol in the cytosol. Lysophospholipase L1 (2-acylglycerophosphoglycerol, n-C12:0) (periplasm) (EC 3.1.1.5), encoded by 1580__SBML_DOTqSBML_DOT__peg_._1818 or 1580__SBML_DOTqSBML_DOT__peg_._1819.
- H2O + 1-Acyl-sn-glycero-3-phosphoglycerol octadecanoyl ⇌ H+ + ocdca + Glycerophosphoglycerol in the cytosol. Lysophospholipase L1 (2-acylglycerophosphoglycerol, n-C18:0) (periplasm) (EC 3.1.1.5), encoded by 1580__SBML_DOTqSBML_DOT__peg_._1818 or 1580__SBML_DOTqSBML_DOT__peg_._1819.
- H2O + 2-Acyl-sn-glycero-3-phosphoglycerol octadecanoyl ⇌ H+ + ocdca + Glycerophosphoglycerol in the cytosol. Lysophospholipase L2 (2-acylglycerophosphoglycerol, n-C18:0) (EC 3.1.1.5), encoded by 1580__SBML_DOTqSBML_DOT__peg_._1818 or 1580__SBML_DOTqSBML_DOT__peg_._1819.
- H+ + ocdca + 1-Acyl-sn-glycero-3-phosphoglycerol octadecanoyl → H2O + Phosphatidylglycerol dioctadecanoyl in the cytosol. Phospholipase A2 (phosphatidylglycerol, n-C18:0) (periplasm) (EC 3.1.1.4), no gene assigned.
- 2 Phosphatidylglycerol dioctadecanoyl → Glycerol + Stearoylcardiolipin (B. subtilis) in the cytosol. stearoyl-cardiolipin synthase, no gene assigned.
- H+ + ocdca + 2-octadecanoyl-sn-glycerol 3-phosphate → H2O + 1,2-dioctadecanoyl-sn-glycerol 3-phosphate in the cytosol. Phospholipase A1 (phosphatidate, n-C18:0) (periplasm) (EC 3.1.1.32), no gene assigned.
- CTP + 1,2-dioctadecanoyl-sn-glycerol 3-phosphate ⇌ PPi + H+ + CDP-1,2-dioctadecanoylglycerol in the cytosol. CDP-diacylglycerol synthetase (n-C18:0) (EC 2.7.7.41), encoded by 1580__SBML_DOTqSBML_DOT__peg_._1305.
- ATP + 1,2-Diacyl-sn-glycerol dioctadecanoyl ⇌ ADP + 1,2-dioctadecanoyl-sn-glycerol 3-phosphate in the cytosol. diacylglycerol kinase (n-C18:0) (EC 2.7.1.107), encoded by 1580__SBML_DOTqSBML_DOT__peg_._1249.
- H+ + ocdca + 2-Acyl-sn-glycero-3-phosphoethanolamine (n-C18:0) → H2O + phosphatidylethanolamine dioctadecanoyl in the cytosol. Phospholipase A1 (phosphatidylethanolamine, n-C18:0) (periplasm) (EC 3.1.1.32), no gene assigned.
- H2O + 1-Acyl-sn-glycero-3-phosphoglycerol tetradec-7-enoyl ⇌ H+ + Glycerophosphoglycerol + tetradecenoate in the cytosol. Lysophospholipase L1 (2-acylglycerophosphoglycerol, n-C14:1) (periplasm) (EC 3.1.1.5), encoded by 1580__SBML_DOTqSBML_DOT__peg_._1818 or 1580__SBML_DOTqSBML_DOT__peg_._1819.
- H2O + 2-Acyl-sn-glycero-3-phosphoglycerol tetradecanoyl ⇌ H+ + Glycerophosphoglycerol + Myristic acid in the cytosol. Lysophospholipase L2 (2-acylglycerophosphoglycerol, n-C14:0) (EC 3.1.1.5), encoded by 1580__SBML_DOTqSBML_DOT__peg_._1818 or 1580__SBML_DOTqSBML_DOT__peg_._1819.
- H2O + 2-Acyl-sn-glycero-3-phosphoglycerol octadec-11-enoyl ⇌ H+ + Glycerophosphoglycerol + octadecenoate in the cytosol. Lysophospholipase L2 (2-acylglycerophosphoglycerol, n-C18:1) (EC 3.1.1.5), encoded by 1580__SBML_DOTqSBML_DOT__peg_._1818 or 1580__SBML_DOTqSBML_DOT__peg_._1819.
- H2O + 1-Acyl-sn-glycero-3-phosphoglycerol tetradecanoyl ⇌ H+ + Glycerophosphoglycerol + Myristic acid in the cytosol. Lysophospholipase L1 (2-acylglycerophosphoglycerol, n-C14:0) (periplasm) (EC 3.1.1.5), encoded by 1580__SBML_DOTqSBML_DOT__peg_._1818 or 1580__SBML_DOTqSBML_DOT__peg_._1819.
- H2O + 1-Acyl-sn-glycero-3-phosphoglycerol octadec-11-enoyl ⇌ H+ + Glycerophosphoglycerol + octadecenoate in the cytosol. Lysophospholipase L1 (2-acylglycerophosphoglycerol, n-C18:1) (periplasm) (EC 3.1.1.5), encoded by 1580__SBML_DOTqSBML_DOT__peg_._1818 or 1580__SBML_DOTqSBML_DOT__peg_._1819.
- H2O + 2-Acyl-sn-glycero-3-phosphoglycerol hexadec-9-enoyl ⇌ H+ + Glycerophosphoglycerol + hexadecenoate in the cytosol. Lysophospholipase L2 (2-acylglycerophosphoglycerol, n-C16:1) (EC 3.1.1.5), encoded by 1580__SBML_DOTqSBML_DOT__peg_._1818 or 1580__SBML_DOTqSBML_DOT__peg_._1819.
- L-Serine + CDP-1,2-dianteisoheptadecanoylglycerol → CMP + 2 H+ + Dianteisoheptadecanoylphosphatidylserine in the cytosol. anteisoheptadecanoyl-CDPdiacylglycerol-serine O-phosphatidyltransferase (EC 2.7.8.8), no gene assigned.
- 2 H+ + Dianteisoheptadecanoylphosphatidylserine → CO2 + Dianteisoheptadecanoylphosphatidylethanolamine in the cytosol. anteisoheptadecanoyl-phosphatidylserine decarboxylase (EC 4.1.1.65), no gene assigned.
- CoA + 2 H+ + 12-methyl-tetra-decanoyl-ACP ⇌ fa4coa + ACP in the cytosol. 12-methyl-tetra-decanoyl-ACP:[acyl-carrier-protein] transferase (EC 2.3.1.0), encoded by 1580__SBML_DOTqSBML_DOT__peg_._1052.
- CoA + 2 H+ + 12-methyl-tridecanoyl-ACP ⇌ fa1coa + ACP in the cytosol. 12-methyl-tridecanoyl-ACP:[acyl-carrier-protein] transferase (EC 2.3.1.0), encoded by 1580__SBML_DOTqSBML_DOT__peg_._1052.
- CoA + 2 H+ + 15-methyl-hexa-decanoyl-ACP ⇌ fa11coa + ACP in the cytosol. 15-methyl-hexa-decanoyl-ACP:[acyl-carrier-protein] transferase (EC 2.3.1.0), encoded by 1580__SBML_DOTqSBML_DOT__peg_._1052.
- CoA + 2 H+ + 14-methyl-pentadecanoyl-ACP ⇌ fa6coa + ACP in the cytosol. 14-methyl-pentadecanoyl-ACP:[acyl-carrier-protein] transferase (EC 2.3.1.0), encoded by 1580__SBML_DOTqSBML_DOT__peg_._1052.
- Isovaleryl-CoA + ACP ⇌ CoA + H+ + isovaleryl-ACP in the cytosol. 3-methylbutanoyl-CoA:[acyl-carrier-protein] transferase (EC 2.3.1.0), encoded by 1580__SBML_DOTqSBML_DOT__peg_._1052.
- Malonyl-acyl-carrierprotein- + isovaleryl-ACP → CO2 + ACP + 5-methyl-3-oxo-hexanoyl-ACP in the cytosol. 3-methylbutanoyl-ACP:malonyl-[acyl-carrier-protein] C-acyltransferase (decarboxylating) (EC 2.3.1.0), encoded by 1580__SBML_DOTqSBML_DOT__peg_._1050 and 1580__SBML_DOTqSBML_DOT__peg_._1054.
- NADPH + H+ + 5-methyl-3-oxo-hexanoyl-ACP → NADP + 5-methyl-3-hydroxy-hexanoyl-ACP in the cytosol. 5-methyl-3-oxo-hexanoyl-ACP:NADP+ oxidoreductase (EC 1.1.1.0), no gene assigned.
- 5-methyl-3-hydroxy-hexanoyl-ACP → H2O + 5-methyl-trans-hex-2-enoyl-ACP in the cytosol. 5-methyl-3-hydroxy-hexanoyl-ACP hydro-lyase (EC 4.2.1.0), no gene assigned.
- NADH + H+ + 5-methyl-trans-hex-2-enoyl-ACP → NAD + 5-methyl-hexanoyl-ACP in the cytosol. 5-methyl-trans-hex-2-enoyl-ACP:NAD+ oxidoreductase (A-specific) (EC 1.3.1.0), encoded by 1580__SBML_DOTqSBML_DOT__peg_._1061.
- Malonyl-acyl-carrierprotein- + 5-methyl-hexanoyl-ACP → CO2 + ACP + 7-methyl-3-oxo-octanoyl-ACP in the cytosol. 5-methyl-hexanoyl-ACP:malonyl-[acyl-carrier-protein] C-acyltransferase (decarboxylating) (EC 2.3.1.0), encoded by 1580__SBML_DOTqSBML_DOT__peg_._1050 and 1580__SBML_DOTqSBML_DOT__peg_._1054.
- NADPH + H+ + 7-methyl-3-oxo-octanoyl-ACP → NADP + 7-methyl-3-hydroxy-octanoyl-ACP in the cytosol. 7-methyl-3-oxo-octanoyl-ACP:NADP+ oxidoreductase (EC 1.1.1.0), no gene assigned.
- 7-methyl-3-hydroxy-octanoyl-ACP → H2O + 7-methyl-trans-oct-2-enoyl-ACP in the cytosol. 7-methyl-3-hydroxy-octanoyl-ACP hydro-lyase (EC 4.2.1.0), no gene assigned.
- NADH + H+ + 7-methyl-trans-oct-2-enoyl-ACP → NAD + 7-methyl-octanoyl-ACP in the cytosol. 7-methyl-trans-oct-2-enoyl-ACP:NAD+ oxidoreductase (A-specific) (EC 1.3.1.0), encoded by 1580__SBML_DOTqSBML_DOT__peg_._1061.
- Malonyl-acyl-carrierprotein- + 7-methyl-octanoyl-ACP → CO2 + ACP + 9-methyl-3-oxo-decanoyl-ACP in the cytosol. 7-methyl-octanoyl-ACP:malonyl-[acyl-carrier-protein] C-acyltransferase (decarboxylating) (EC 2.3.1.0), encoded by 1580__SBML_DOTqSBML_DOT__peg_._1050 and 1580__SBML_DOTqSBML_DOT__peg_._1054.
- NADPH + H+ + 9-methyl-3-oxo-decanoyl-ACP → NADP + 9-methyl-3-hydroxy-decanoyl-ACP in the cytosol. 9-methyl-3-oxo-decanoyl-ACP:NADP+ oxidoreductase (EC 1.1.1.0), no gene assigned.
- 9-methyl-3-hydroxy-decanoyl-ACP → H2O + 9-methyl-trans-dec-2-enoyl-ACP in the cytosol. 9-methyl-3-hydroxy-decanoyl-ACP hydro-lyase (EC 4.2.1.0), no gene assigned.
- NADH + H+ + 9-methyl-trans-dec-2-enoyl-ACP → NAD + 9-methyl-decanoyl-ACP in the cytosol. 9-methyl-trans-dec-2-enoyl-ACP:NAD+ oxidoreductase (A-specific) (EC 1.3.1.0), encoded by 1580__SBML_DOTqSBML_DOT__peg_._1061.
- Malonyl-acyl-carrierprotein- + 9-methyl-decanoyl-ACP → CO2 + ACP + 11-methyl-3-oxo-dodecanoyl-ACP in the cytosol. 9-methyl-decanoyl-ACP:malonyl-[acyl-carrier-protein] C-acyltransferase (decarboxylating) (EC 2.3.1.0), encoded by 1580__SBML_DOTqSBML_DOT__peg_._1050 and 1580__SBML_DOTqSBML_DOT__peg_._1054.
- NADPH + H+ + 11-methyl-3-oxo-dodecanoyl-ACP → NADP + 11-methyl-3-hydroxy-dodecanoyl-ACP in the cytosol. 11-methyl-3-oxo-dodecanoyl-ACP:NADP+ oxidoreductase (EC 1.1.1.0), no gene assigned.
- 11-methyl-3-hydroxy-dodecanoyl-ACP → H2O + 11-methyl-trans-dodec-2-enoyl-ACP in the cytosol. 11-methyl-3-hydroxy-dodecanoyl-ACP hydro-lyase (EC 4.2.1.0), no gene assigned.
- NADH + H+ + 11-methyl-trans-dodec-2-enoyl-ACP → NAD + 11-methyl-dodecanoyl-ACP in the cytosol. 11-methyl-trans-dodec-2-enoyl-ACP:NAD+ oxidoreductase (A-specific) (EC 1.3.1.0), encoded by 1580__SBML_DOTqSBML_DOT__peg_._1061.
- Malonyl-acyl-carrierprotein- + 11-methyl-dodecanoyl-ACP → CO2 + ACP + 13-methyl-3-oxo-tetra-decanoyl-ACP in the cytosol. 11-methyl-dodecanoyl-ACP:malonyl-[acyl-carrier-protein] C-acyltransferase (decarboxylating) (EC 2.3.1.0), encoded by 1580__SBML_DOTqSBML_DOT__peg_._1050 and 1580__SBML_DOTqSBML_DOT__peg_._1054.
- NADPH + H+ + 13-methyl-3-oxo-tetra-decanoyl-ACP → NADP + 13-methyl-3-hydroxy-tetra-decanoyl-ACP in the cytosol. 13-methyl-3-oxo-tetra-decanoyl-ACP:NADP+ oxidoreductase (EC 1.1.1.0), no gene assigned.
- 13-methyl-3-hydroxy-tetra-decanoyl-ACP → H2O + 13-methyl-trans-tetra-dec-2-enoyl-ACP in the cytosol. 13-methyl-3-hydroxy-tetra-decanoyl-ACP hydro-lyase (EC 4.2.1.0), no gene assigned.
- NADH + H+ + 13-methyl-trans-tetra-dec-2-enoyl-ACP → NAD + 13-methyl-tetra-decanoyl-ACP in the cytosol. 13-methyl-trans-tetra-dec-2-enoyl-ACP:NAD+ oxidoreductase (A-specific) (EC 1.3.1.0), encoded by 1580__SBML_DOTqSBML_DOT__peg_._1061.
- Malonyl-acyl-carrierprotein- + 13-methyl-tetra-decanoyl-ACP → CO2 + ACP + 15-methyl-3-oxo-hexa-decanoyl-ACP in the cytosol. 13-methyl-tetra-decanoyl-ACP:malonyl-[acyl-carrier-protein] C-acyltransferase (decarboxylating) (EC 2.3.1.0), encoded by 1580__SBML_DOTqSBML_DOT__peg_._1050 and 1580__SBML_DOTqSBML_DOT__peg_._1054.
- NADPH + H+ + 15-methyl-3-oxo-hexa-decanoyl-ACP → NADP + 15-methyl-3-hydroxy-hexa-decanoyl-ACP in the cytosol. 15-methyl-3-oxo-hexa-decanoyl-ACP:NADP+ oxidoreductase (EC 1.1.1.0), no gene assigned.
- 15-methyl-3-hydroxy-hexa-decanoyl-ACP → H2O + 15-methyl-trans-hexa-dec-2-enoyl-ACP in the cytosol. 15-methyl-3-hydroxy-hexa-decanoyl-ACP hydro-lyase (EC 4.2.1.0), no gene assigned.
- NADH + H+ + 15-methyl-trans-hexa-dec-2-enoyl-ACP → NAD + 15-methyl-hexa-decanoyl-ACP in the cytosol. 15-methyl-trans-hexa-dec-2-enoyl-ACP:NAD+ oxidoreductase (A-specific) (EC 1.3.1.0), encoded by 1580__SBML_DOTqSBML_DOT__peg_._1061.
- NADPH + H+ + 4-methyl-3-oxo-hexanoyl-ACP → NADP + 4-methyl-3-hydroxy-hexanoyl-ACP in the cytosol. 4-methyl-3-oxo-hexanoyl-ACP:NADP+ oxidoreductase (EC 1.1.1.0), no gene assigned.
- 4-methyl-3-hydroxy-hexanoyl-ACP → H2O + 4-methyl-trans-hex-2-enoyl-ACP in the cytosol. 4-methyl-3-hydroxy-hexanoyl-ACP hydro-lyase (EC 4.2.1.0), no gene assigned.
- NADH + H+ + 4-methyl-trans-hex-2-enoyl-ACP → NAD + 4-methyl-hexanoyl-ACP in the cytosol. 4-methyl-trans-hex-2-enoyl-ACP:NAD+ oxidoreductase (A-specific) (EC 1.3.1.0), encoded by 1580__SBML_DOTqSBML_DOT__peg_._1061.
- Malonyl-acyl-carrierprotein- + 4-methyl-hexanoyl-ACP → CO2 + ACP + 6-methyl-3-oxo-octanoyl-ACP in the cytosol. 4-methyl-hexanoyl-ACP:malonyl-[acyl-carrier-protein] C-acyltransferase (decarboxylating) (EC 2.3.1.0), encoded by 1580__SBML_DOTqSBML_DOT__peg_._1050 and 1580__SBML_DOTqSBML_DOT__peg_._1054.
- NADPH + H+ + 6-methyl-3-oxo-octanoyl-ACP → NADP + 6-methyl-3-hydroxy-octanoyl-ACP in the cytosol. 6-methyl-3-oxo-octanoyl-ACP:NADP+ oxidoreductase (EC 1.1.1.0), no gene assigned.
- 6-methyl-3-hydroxy-octanoyl-ACP → H2O + 6-methyl-trans-oct-2-enoyl-ACP in the cytosol. 6-methyl-3-hydroxy-octanoyl-ACP hydro-lyase (EC 4.2.1.0), no gene assigned.
- NADH + H+ + 6-methyl-trans-oct-2-enoyl-ACP → NAD + 6-methyl-octanoyl-ACP in the cytosol. 6-methyl-trans-oct-2-enoyl-ACP:NAD+ oxidoreductase (A-specific) (EC 1.3.1.0), encoded by 1580__SBML_DOTqSBML_DOT__peg_._1061.
- Malonyl-acyl-carrierprotein- + 6-methyl-octanoyl-ACP → CO2 + ACP + 8-methyl-3-oxo-decanoyl-ACP in the cytosol. 6-methyl-octanoyl-ACP:malonyl-[acyl-carrier-protein] C-acyltransferase (decarboxylating) (EC 2.3.1.0), encoded by 1580__SBML_DOTqSBML_DOT__peg_._1050 and 1580__SBML_DOTqSBML_DOT__peg_._1054.
- NADPH + H+ + 8-methyl-3-oxo-decanoyl-ACP → NADP + 8-methyl-3-hydroxy-decanoyl-ACP in the cytosol. 8-methyl-3-oxo-decanoyl-ACP:NADP+ oxidoreductase (EC 1.1.1.0), no gene assigned.
- 8-methyl-3-hydroxy-decanoyl-ACP → H2O + 8-methyl-trans-dec-2-enoyl-ACP in the cytosol. 8-methyl-3-hydroxy-decanoyl-ACP hydro-lyase (EC 4.2.1.0), no gene assigned.
- NADH + H+ + 8-methyl-trans-dec-2-enoyl-ACP → NAD + 8-methyl-decanoyl-ACP in the cytosol. 8-methyl-trans-dec-2-enoyl-ACP:NAD+ oxidoreductase (A-specific) (EC 1.3.1.0), encoded by 1580__SBML_DOTqSBML_DOT__peg_._1061.
- Malonyl-acyl-carrierprotein- + 8-methyl-decanoyl-ACP → CO2 + ACP + 10-methyl-3-oxo-dodecanoyl-ACP in the cytosol. 8-methyl-decanoyl-ACP:malonyl-[acyl-carrier-protein] C-acyltransferase (decarboxylating) (EC 2.3.1.0), encoded by 1580__SBML_DOTqSBML_DOT__peg_._1050 and 1580__SBML_DOTqSBML_DOT__peg_._1054.
- NADPH + H+ + 10-methyl-3-oxo-dodecanoyl-ACP → NADP + 10-methyl-3-hydroxy-dodecanoyl-ACP in the cytosol. 10-methyl-3-oxo-dodecanoyl-ACP:NADP+ oxidoreductase (EC 1.1.1.0), no gene assigned.
- 10-methyl-3-hydroxy-dodecanoyl-ACP → H2O + 10-methyl-trans-dodec-2-enoyl-ACP in the cytosol. 10-methyl-3-hydroxy-dodecanoyl-ACP hydro-lyase (EC 4.2.1.0), no gene assigned.
- NADH + H+ + 10-methyl-trans-dodec-2-enoyl-ACP → NAD + 10-methyl-dodecanoyl-ACP in the cytosol. 10-methyl-trans-dodec-2-enoyl-ACP:NAD+ oxidoreductase (A-specific) (EC 1.3.1.0), encoded by 1580__SBML_DOTqSBML_DOT__peg_._1061.
- Malonyl-acyl-carrierprotein- + 10-methyl-dodecanoyl-ACP → CO2 + ACP + 12-methyl-3-oxo-tetra-decanoyl-ACP in the cytosol. 10-methyl-dodecanoyl-ACP:malonyl-[acyl-carrier-protein] C-acyltransferase (decarboxylating) (EC 2.3.1.0), encoded by 1580__SBML_DOTqSBML_DOT__peg_._1050 and 1580__SBML_DOTqSBML_DOT__peg_._1054.
- NADPH + H+ + 12-methyl-3-oxo-tetra-decanoyl-ACP → NADP + 12-methyl-3-hydroxy-tetra-decanoyl-ACP in the cytosol. 12-methyl-3-oxo-tetra-decanoyl-ACP:NADP+ oxidoreductase (EC 1.1.1.0), no gene assigned.
- 12-methyl-3-hydroxy-tetra-decanoyl-ACP → H2O + 12-methyl-trans-tetra-dec-2-enoyl-ACP in the cytosol. 12-methyl-3-hydroxy-tetra-decanoyl-ACP hydro-lyase (EC 4.2.1.0), no gene assigned.
- NADH + H+ + 12-methyl-trans-tetra-dec-2-enoyl-ACP → NAD + 12-methyl-tetra-decanoyl-ACP in the cytosol. 12-methyl-trans-tetra-dec-2-enoyl-ACP:NAD+ oxidoreductase (A-specific) (EC 1.3.1.0), encoded by 1580__SBML_DOTqSBML_DOT__peg_._1061.
- Malonyl-acyl-carrierprotein- + 12-methyl-tetra-decanoyl-ACP → CO2 + ACP + 14-methyl-3-oxo-hexa-decanoyl-ACP in the cytosol. 12-methyl-tetra-decanoyl-ACP:malonyl-[acyl-carrier-protein] C-acyltransferase (decarboxylating) (EC 2.3.1.0), encoded by 1580__SBML_DOTqSBML_DOT__peg_._1050 and 1580__SBML_DOTqSBML_DOT__peg_._1054.
- NADPH + H+ + 14-methyl-3-oxo-hexa-decanoyl-ACP → NADP + 14-methyl-3-hydroxy-hexa-decanoyl-ACP in the cytosol. 14-methyl-3-oxo-hexa-decanoyl-ACP:NADP+ oxidoreductase (EC 1.1.1.0), no gene assigned.
- 14-methyl-3-hydroxy-hexa-decanoyl-ACP → H2O + 14-methyl-trans-hexa-dec-2-enoyl-ACP in the cytosol. 14-methyl-3-hydroxy-hexa-decanoyl-ACP hydro-lyase (EC 4.2.1.0), no gene assigned.
- NADH + H+ + 14-methyl-trans-hexa-dec-2-enoyl-ACP → NAD + 14-methyl-hexa-decanoyl-ACP in the cytosol. 14-methyl-trans-hexa-dec-2-enoyl-ACP:NAD+ oxidoreductase (A-specific) (EC 1.3.1.0), encoded by 1580__SBML_DOTqSBML_DOT__peg_._1061.
- → DNA replication in the cytosol. DNA replication, encoded by 1580__SBML_DOTqSBML_DOT__peg_._1017 and 1580__SBML_DOTqSBML_DOT__peg_._1033 and 1580__SBML_DOTqSBML_DOT__peg_._1185 and 1580__SBML_DOTqSBML_DOT__peg_._1186 and 1580__SBML_DOTqSBML_DOT__peg_._1192 and 1580__SBML_DOTqSBML_DOT__peg_._1219 and 1580__SBML_DOTqSBML_DOT__peg_._1229 and 1580__SBML_DOTqSBML_DOT__peg_._1230 and 1580__SBML_DOTqSBML_DOT__peg_._1236 and 1580__SBML_DOTqSBML_DOT__peg_._1354 and 1580__SBML_DOTqSBML_DOT__peg_._1573 and 1580__SBML_DOTqSBML_DOT__peg_._2305 and 1580__SBML_DOTqSBML_DOT__peg_._2307 and 1580__SBML_DOTqSBML_DOT__peg_._2311 and 1580__SBML_DOTqSBML_DOT__peg_._2312 and 1580__SBML_DOTqSBML_DOT__peg_._2315 and 1580__SBML_DOTqSBML_DOT__peg_._609 and 1580__SBML_DOTqSBML_DOT__peg_._615 and 1580__SBML_DOTqSBML_DOT__peg_._946.
- ATP + Guanidinoethyl methyl phosphate ⇌ ADP + H+ + N'-Phosphoguanidinoethyl methyl phosphate in the cytosol. ATP:guanidinoethyyl-methyl-phosphate phosphotransferase (EC 2.7.3.7), encoded by 1580__SBML_DOTqSBML_DOT__peg_._710.
- Succinylbenzoyl-CoA → CoA + 1-4-Dihydroxy-2-naphthoate in the cytosol. O-Succinylbenzoyl-CoA 1,4-dihydroxy-2-naphthoate-lyase (EC 4.1.3.36), encoded by 1580__SBML_DOTqSBML_DOT__peg_._59.
- ATP + H+ + ribose-5-phosphate ⇌ ADP + Ribose 1,5-bisphosphate in the cytosol. ATP:D-ribose-5-phosphate 1-phosphotransferase (EC 2.7.1.18), encoded by 1580__SBML_DOTqSBML_DOT__peg_._788.
- CMP-N-acetylneuraminate + GT1a ⇌ CMP + H+ + GQ1 in the cytosol. rxn03463 (EC 2.4.99.8), encoded by 1580__SBML_DOTqSBML_DOT__peg_._1008.
- Neu5Ac + GT1b ⇌ H2O + GQ1 in the cytosol. Acylneuraminyl hydrolase (EC 3.2.1.18), encoded by 1580__SBML_DOTqSBML_DOT__peg_._1918.
- H2O + LACT ⇌ D-Glucose + Galactose in the cytosol. Lactose galactohydrolase (EC 3.2.1.108, 3.2.1.23), encoded by 1580__SBML_DOTqSBML_DOT__peg_._2247 or 1580__SBML_DOTqSBML_DOT__peg_._2246.
- H2O + Maltopentaose ⇌ D-Glucose + Maltotetraose in the cytosol. Maltodextrin glucosidase (maltopentaose), encoded by 1580__SBML_DOTqSBML_DOT__peg_._2144.
- 2 H+ + 2 Glucose-1-phosphate ⇌ D-Glucose + D-glucose-1,6-biphosphate in the cytosol. D-Glucose-1-phosphate:D-glucose-1-phosphate 6-phosphotransferase (EC 2.7.1.41), encoded by 1580__SBML_DOTqSBML_DOT__peg_._120 or 1580__SBML_DOTqSBML_DOT__peg_._132 or 1580__SBML_DOTqSBML_DOT__peg_._334 or 1580__SBML_DOTqSBML_DOT__peg_._449.
- H2O + Maltohexaose ⇌ D-Glucose + Maltopentaose in the cytosol. Maltodextrin glucosidase (maltohexaose), encoded by 1580__SBML_DOTqSBML_DOT__peg_._2144.
- H2O + Maltotetraose ⇌ D-Glucose + Amylotriose in the cytosol. Maltodextrin glucosidase (maltotetraose), encoded by 1580__SBML_DOTqSBML_DOT__peg_._2144.
- D-Glucose ⇌ D-Fructose in the cytosol. D-glucose aldose-ketose-isomerase (EC 5.3.1.5), encoded by 1580__SBML_DOTqSBML_DOT__peg_._183 or 1580__SBML_DOTqSBML_DOT__peg_._751.
- ATP + D-Fructose ⇌ ADP + H+ + D-fructose-6-phosphate in the cytosol. ATP:D-fructose 6-phosphotransferase (EC 2.7.1.1, 2.7.1.4), encoded by 1580__SBML_DOTqSBML_DOT__peg_._2127.
- ITP + D-fructose-6-phosphate ⇌ H+ + IDP + D-fructose-1,6-bisphosphate in the cytosol. ITP:D-fructose-6-phosphate 1-phosphotransferase (EC 2.7.1.11), encoded by 1580__SBML_DOTqSBML_DOT__peg_._1481 or 1580__SBML_DOTqSBML_DOT__peg_._1655.
- UTP + D-fructose-6-phosphate ⇌ UDP + H+ + D-fructose-1,6-bisphosphate in the cytosol. UTP:D-fructose-6-phosphate 1-phosphotransferase (EC 2.7.1.11), encoded by 1580__SBML_DOTqSBML_DOT__peg_._1481 or 1580__SBML_DOTqSBML_DOT__peg_._1655.
- ADP + D-fructose-6-phosphate ⇌ AMP + 2 H+ + D-fructose-1,6-bisphosphate in the cytosol. ADP:D-fructose-6-phosphate 1-phosphotransferase (EC 2.7.1.146), encoded by 1580__SBML_DOTqSBML_DOT__peg_._1382 or 1580__SBML_DOTqSBML_DOT__peg_._2205.
- CTP + D-fructose-6-phosphate ⇌ H+ + CDP + D-fructose-1,6-bisphosphate in the cytosol. CTP:D-fructose-6-phosphate 1-phosphotransferase (EC 2.7.1.11), encoded by 1580__SBML_DOTqSBML_DOT__peg_._1481 or 1580__SBML_DOTqSBML_DOT__peg_._1655.
- D-mannose-6-phosphate ⇌ D-fructose-6-phosphate in the cytosol. D-mannose-6-phosphate aldose-ketose-isomerase (EC 5.3.1.8), encoded by 1580__SBML_DOTqSBML_DOT__peg_._1608.
- D-glucose-6-phosphate ⇌ D-fructose-6-phosphate in the cytosol. D-glucose-6-phosphate aldose-ketose-isomerase (EC 5.3.1.9), encoded by 1580__SBML_DOTqSBML_DOT__peg_._751.
- H2O + D-Fructose 2,6-bisphosphate ⇌ Phosphate + 2 H+ + D-fructose-6-phosphate in the cytosol. beta-D-fructose-2,6-bisphosphate 2-phosphohydrolase (EC 3.1.3.46), encoded by 1580__SBML_DOTqSBML_DOT__peg_._2353 or 1580__SBML_DOTqSBML_DOT__peg_._2354 or 1580__SBML_DOTqSBML_DOT__peg_._2355 or 1580__SBML_DOTqSBML_DOT__peg_._38.
- H2O + Maltoheptaose ⇌ D-Glucose + Maltohexaose in the cytosol. Maltodextrin glucosidase (maltoheptaose), encoded by 1580__SBML_DOTqSBML_DOT__peg_._2144.
- H2O + alpha-Methyl-D-glucoside ⇌ D-Glucose + Methanol in the cytosol. beta-glucosidase (methyl-alpha-D-glucoside) (EC 3.2.1.21), encoded by 1580__SBML_DOTqSBML_DOT__peg_._1918.
- H2O + beta-Methylglucoside ⇌ D-Glucose + Methanol in the cytosol. beta-glucosidase (EC 3.2.1.21), encoded by 1580__SBML_DOTqSBML_DOT__peg_._1918.
- ATP + Nucleoside phosphate ⇌ ADP + NDP in the cytosol. ATP:nucleoside-phosphate phosphotransferase (EC 2.7.4.4), encoded by 1580__SBML_DOTqSBML_DOT__peg_._1014.
- ATP + 1,2-Diacyl-sn-glycerol ditetradec-7-enoyl ⇌ ADP + 1,2-ditetradec-7-enoyl-sn-glycerol 3-phosphate in the cytosol. diacylglycerol kinase (n-C14:1) (EC 2.7.1.107), encoded by 1580__SBML_DOTqSBML_DOT__peg_._1249.
- CTP + 1,2-ditetradec-7-enoyl-sn-glycerol 3-phosphate ⇌ PPi + H+ + CDP-1,2-ditetradec-7-enoylglycerol in the cytosol. CDP-diacylglycerol synthetase (n-C14:1) (EC 2.7.7.41), encoded by 1580__SBML_DOTqSBML_DOT__peg_._1305.
- NADH + H+ + Menaquinone 8 → NAD + Menaquinol 8 in the cytosol. NADH dehydrogenase (menaquinone-8 & 0 protons) (EC 1.6.5.3), encoded by 1580__SBML_DOTqSBML_DOT__peg_._323.
- NADH + H+ + 2-Demethylmenaquinone 8 ⇌ NAD + 2-Demethylmenaquinol 8 in the cytosol. quinone reductase (EC 1.6.5.2, 1.6.5.3), encoded by 1580__SBML_DOTqSBML_DOT__peg_._323.
- ATP + Volemulose ⇌ ADP + Sedoheptulose 1-phosphate in the cytosol. ATP:sedoheptulose 1-phosphotransferase (EC 2.7.1.3), encoded by 1580__SBML_DOTqSBML_DOT__peg_._1721.
- NADH + 2 H+ + Riboflavin ⇌ NAD + Reduced riboflavin in the cytosol. reduced-riboflavin:NAD+ oxidoreductase (EC 1.5.1.30, 1.5.1.41), encoded by 1580__SBML_DOTqSBML_DOT__peg_._1005.
- H+ + ALCTT → CO2 + ACTN in the cytosol. 2-Acetolactate carboxy-lyase (EC 4.1.1.5), encoded by 1580__SBML_DOTqSBML_DOT__peg_._504.
- NAD + TTP ⇌ NADP + H+ + dTDP in the cytosol. NAD kinase (dTTP) (EC 2.7.1.23), encoded by 1580__SBML_DOTqSBML_DOT__peg_._1435.
- H2O + gly-pro-L → Glycine + L-Proline in the cytosol. methionyl aminopeptidase, encoded by (1580__SBML_DOTqSBML_DOT__peg_._1881 or 1580__SBML_DOTqSBML_DOT__peg_._1965) or 1580__SBML_DOTqSBML_DOT__peg_._1001.
- L-Lactate + Ubiquinone-8 → Pyruvate + Ubiquinol-8 in the cytosol. lactate oxidation (EC 1.1.2.3), encoded by 1580__SBML_DOTqSBML_DOT__peg_._1366 or 1580__SBML_DOTqSBML_DOT__peg_._534.
- TPP + ALCTT ⇌ Pyruvate + 2-Hydroxyethyl-ThPP in the cytosol. 2-Acetolactate pyruvate-lyase (carboxylating) (EC 2.2.1.6), encoded by 1580__SBML_DOTqSBML_DOT__peg_._503.
- ATP + 1,2-Diisopentadecanoyl-sn-glycerol ⇌ ADP + 1,2-diisopentadecanoyl-sn-glycerol 3-phosphate in the cytosol. isopentadecanoyl-Diacylglycerol kinase (EC 2.7.1.107), encoded by 1580__SBML_DOTqSBML_DOT__peg_._1249.
- CTP + 1,2-diisopentadecanoyl-sn-glycerol 3-phosphate ⇌ PPi + H+ + CDP-1,2-diisopentadecanoylglycerol in the cytosol. isopentadecanoyl-phosphatidate cytidylyltransferase (EC 2.7.7.41), encoded by 1580__SBML_DOTqSBML_DOT__peg_._1305.
- H2O + H+ + Biuret ⇌ CO2 + NH3 + Urea in the cytosol. Biuret amidohydrolase (EC 3.5.1.84), encoded by 1580__SBML_DOTqSBML_DOT__peg_._1371 or 1580__SBML_DOTqSBML_DOT__peg_._1948.
- ATP + 1,2-Diacyl-sn-glycerol dioctadec-11-enoyl ⇌ ADP + 1,2-dioctadec-11-enoyl-sn-glycerol 3-phosphate in the cytosol. diacylglycerol kinase (n-C18:1) (EC 2.7.1.107), encoded by 1580__SBML_DOTqSBML_DOT__peg_._1249.
- CTP + 1,2-dioctadec-11-enoyl-sn-glycerol 3-phosphate ⇌ PPi + H+ + CDP-1,2-dioctadec-11-enoylglycerol in the cytosol. CDP-diacylglycerol synthetase (n-C18:1) (EC 2.7.7.41), encoded by 1580__SBML_DOTqSBML_DOT__peg_._1305.
- ATP + 1,2-Diacyl-sn-glycerol dihexadecanoyl ⇌ ADP + 1,2-dihexadecanoyl-sn-glycerol 3-phosphate in the cytosol. diacylglycerol kinase (n-C16:0) (EC 2.7.1.107), encoded by 1580__SBML_DOTqSBML_DOT__peg_._1249.
- CTP + 1,2-dihexadecanoyl-sn-glycerol 3-phosphate ⇌ PPi + H+ + CDP-1,2-dihexadecanoylglycerol in the cytosol. CDP-diacylglycerol synthetase (n-C16:0) (EC 2.7.7.41), encoded by 1580__SBML_DOTqSBML_DOT__peg_._1305.
- NADH + H+ + 14-methyl-trans-pentadec-2-enoyl-ACP → NAD + 14-methyl-pentadecanoyl-ACP in the cytosol. 14-methyl-trans-pentadec-2-enoyl-ACP:NAD+ oxidoreductase (A-specific) (EC 1.3.1.0), encoded by 1580__SBML_DOTqSBML_DOT__peg_._1061.
- ATP + NH3 + Undecaprenyl-diphospho-N-acetylmuramoyl-(N-acetylglucosamine)-L-alanyl-D-glutamyl-L-lysyl-D-alanyl-D-alanine → ADP + Phosphate + H+ + Undecaprenyl-diphospho-N-acetylmuramoyl-(N-acetylglucosamine)-L-alanyl-D-glutaminyl-L-lysyl-D-alanyl-D-alanine in the cytosol. Undecaprenyl-diphospho-N-acetylmuramoyl-(N-acetylglucosamine)- (EC 6.3.1.2), encoded by 1580__SBML_DOTqSBML_DOT__peg_._993.
- NADH + H+ + 10-methyl-trans-undec-2-enoyl-ACP → NAD + 10-methyl-undecanoyl-ACP in the cytosol. 10-methyl-trans-undec-2-enoyl-ACP:NAD+ oxidoreductase (A-specific) (EC 1.3.1.0), encoded by 1580__SBML_DOTqSBML_DOT__peg_._1061.
- Malonyl-acyl-carrierprotein- + 10-methyl-undecanoyl-ACP → CO2 + ACP + 12-methyl-3-oxo-tridecanoyl-ACP in the cytosol. 10-methyl-undecanoyl-ACP:malonyl-[acyl-carrier-protein] C-acyltransferase (decarboxylating) (EC 2.3.1.0), encoded by 1580__SBML_DOTqSBML_DOT__peg_._1050 and 1580__SBML_DOTqSBML_DOT__peg_._1054.
- NADH + H+ + 6-methyl-trans-hept-2-enoyl-ACP → NAD + 6-methyl-heptanoyl-ACP in the cytosol. 6-methyl-trans-hept-2-enoyl-ACP:NAD+ oxidoreductase (A-specific) (EC 1.3.1.0), encoded by 1580__SBML_DOTqSBML_DOT__peg_._1061.
- Malonyl-acyl-carrierprotein- + 6-methyl-heptanoyl-ACP → CO2 + ACP + 8-methyl-3-oxo-nonanoyl-ACP in the cytosol. 6-methyl-heptanoyl-ACP:malonyl-[acyl-carrier-protein] C-acyltransferase (decarboxylating) (EC 2.3.1.0), encoded by 1580__SBML_DOTqSBML_DOT__peg_._1050 and 1580__SBML_DOTqSBML_DOT__peg_._1054.
- H+ + dATP + GMP ⇌ GDP + dADP in the cytosol. guanylate kinase (GMP:dATP), encoded by 1580__SBML_DOTqSBML_DOT__peg_._1014.
- NAD + 5beta-Cholestane-3alpha,7alpha,26-triol ⇌ NADH + H+ + 3alpha,7alpha-Dihydroxy-5beta-cholestan-26-al in the cytosol. rxn03282 (EC 1.1.1.1), encoded by 1580__SBML_DOTqSBML_DOT__peg_._110 or 1580__SBML_DOTqSBML_DOT__peg_._1119 or 1580__SBML_DOTqSBML_DOT__peg_._253 or 1580__SBML_DOTqSBML_DOT__peg_._964.
- H2O + Brachiose → 2 D-Glucose in the cytosol. Isomaltose 6-alpha-D-glucanohydrolase (EC 3.2.1.10), encoded by 1580__SBML_DOTqSBML_DOT__peg_._2144.
- → RNA transcription in the cytosol. RNA transcription, encoded by (1580__SBML_DOTqSBML_DOT__peg_._2338 or 1580__SBML_DOTqSBML_DOT__peg_._25) and (1580__SBML_DOTqSBML_DOT__peg_._2339 or 1580__SBML_DOTqSBML_DOT__peg_._26) and 1580__SBML_DOTqSBML_DOT__peg_._1032 and 1580__SBML_DOTqSBML_DOT__peg_._1243 and 1580__SBML_DOTqSBML_DOT__peg_._1299 and 1580__SBML_DOTqSBML_DOT__peg_._1616 and 1580__SBML_DOTqSBML_DOT__peg_._1649 and 1580__SBML_DOTqSBML_DOT__peg_._1650 and 1580__SBML_DOTqSBML_DOT__peg_._2303.
- H2O + 1-tetradec-7-enoyl-sn-glycerol 3-phosphate → 2 H+ + Glycerol-3-phosphate + tetradecenoate in the cytosol. Lysophospholipase L1 (2-acylglycerophosphotidate, n-C14:1) (periplasm) (EC 3.1.1.5), encoded by 1580__SBML_DOTqSBML_DOT__peg_._1818 or 1580__SBML_DOTqSBML_DOT__peg_._1819.
- H2O + N-Methylhexanamide ⇌ Methanamine + Hexanoate in the cytosol. N-Methylhexanamide amidohydrolase (EC 3.5.1.39), encoded by 1580__SBML_DOTqSBML_DOT__peg_._841.
- alpha-D-Hexose 1-phosphate ⇌ alpha-D-Hexose 6-phosphate in the cytosol. alpha-D-Hexose 1-phosphate 1,6-phosphomutase (EC 5.4.2.2), encoded by 1580__SBML_DOTqSBML_DOT__peg_._1479 or 1580__SBML_DOTqSBML_DOT__peg_._1885.
- H2O + Ala-Leu → L-Alanine + L-Leucine in the cytosol. aminopeptidase (EC 3.4.13.18), encoded by (1580__SBML_DOTqSBML_DOT__peg_._1881 or 1580__SBML_DOTqSBML_DOT__peg_._1965) or 1580__SBML_DOTqSBML_DOT__peg_._1001.
- 24 CDPglycerol + Diglucosyl-1,2 diisotetradecanoylglycerol ⇌ 24 CMP + 24 H+ + Isotetradecanoyllipoteichoic acid (n=24), linked, unsubstituted in the cytosol. isotetradecanoyl-lipoteichoic acid synthesis (n=24), linked, unsubstituted (EC 2.7.8.12), encoded by 1580__SBML_DOTqSBML_DOT__peg_._1258 or 1580__SBML_DOTqSBML_DOT__peg_._391.
- 24 ATP + 24 D-Alanine + Isotetradecanoyllipoteichoic acid (n=24), linked, unsubstituted → 24 PPi + 24 AMP + 48 H+ + Isotetradecanoyllipoteichoic acid (n=24), linked, D-alanine substituted in the cytosol. isotetradecanoyl-lipoteichoic acid synthesis (n=24), unlinked, D-alanine substituted, encoded by 1580__SBML_DOTqSBML_DOT__peg_._1284.